Fatty acid oxidation in Staphylococcus aureus M1095
Subsystem of AGORA2 Staphylococcus aureus M1095, a genome-scale metabolic model of Staphylococcus aureus M1095, version 2.01. It holds 9 reactions and 8 genes.

1. acetyl-CoA C-acyltransferase (butanoyl-CoA) (r) (ACACT2r), EC 2.3.1.16
   Acetyl-CoA + Butanoyl-CoA ⇌ 3-Oxohexanoyl-CoA + CoA  (cytosol)
   Genes: (U5Q_RS05620 or U5Q_RS06935 or U5Q_RS05025) or (U5Q_RS06935 or U5Q_RS05620)
   MetaNetX MNXR343

2. acetyl-CoA C-acyltransferase (hexanoyl-CoA) (r) (ACACT3r), EC 2.3.1.16
   Acetyl-CoA + Hexanoyl-CoA (n-C6:0CoA) ⇌ 3-Oxooctanoyl-CoA + CoA  (cytosol)
   Genes: U5Q_RS05620 or U5Q_RS06935 or U5Q_RS05025
   MetaNetX MNXR344

3. acetyl-CoA C-acyltransferase (octanoyl-CoA) (r) (ACACT4r), EC 2.3.1.16
   Acetyl-CoA + Octanoyl-CoA (n-C8:0CoA) ⇌ 3-Oxodecanoyl-CoA + CoA  (cytosol)
   Genes: U5Q_RS05025 or U5Q_RS06935 or U5Q_RS05620
   MetaNetX MNXR345

4. acetyl-CoA C-acyltransferase (decanoyl-CoA) (r) (ACACT5r), EC 2.3.1.16
   Acetyl-CoA + Decanoyl-CoA (n-C10:0CoA) ⇌ 3-Oxododecanoyl-CoA + CoA  (cytosol)
   Genes: U5Q_RS05620 or U5Q_RS05025 or U5Q_RS06935
   MetaNetX MNXR346

5. acetyl-CoA C-acyltransferase (dodecanoyl-CoA) (r) (ACACT6r), EC 2.3.1.16
   Acetyl-CoA + Dodecanoyl-CoA (n-C12:0CoA) ⇌ 3-Oxotetradecanoyl-CoA + CoA  (cytosol)
   Genes: U5Q_RS05620 or U5Q_RS05025 or U5Q_RS06935
   MetaNetX MNXR347

6. acetyl-CoA C-acyltransferase (tetradecanoyl-CoA) (r) (ACACT7r), EC 2.3.1.16
   Acetyl-CoA + Tetradecanoyl-CoA (n-C14:0CoA) ⇌ 3-oxopalmitoyl-CoA(4-) + CoA  (cytosol)
   Genes: U5Q_RS05620 or U5Q_RS06935 or U5Q_RS05025
   MetaNetX MNXR348

7. Acetyl Coenzyme A Carboxylase (ACCOAC), EC 6.4.1.2
   Acetyl-CoA + ATP + Bicarbonate → ADP + H+ + Malonyl-CoA + phosphate  (cytosol)
   Genes: U5Q_RS12510 or U5Q_RS12515
   Rhea 11311; KEGG R00742; MetaNetX MNXR95219

8. Malonyl Coenzyme A-Acp Transacylase (MCOATA), EC 2.3.1.85
   acyl carrier protein + Malonyl-CoA ⇌ CoA + Malonyl-[acyl-carrier protein]  (cytosol)
   Genes: U5Q_RS10345
   MetaNetX MNXR35619

9. Acetyl Coenzyme A Acp Transacylase (ACOATA), EC 2.3.1.38
   acyl carrier protein + Acetyl-CoA ⇌ Acetyl-ACP + CoA  (cytosol)
   Genes: U5Q_RS08825 and U5Q_RS08830
   MetaNetX MNXR35617

Genes: U5Q_RS05620, U5Q_RS06935, U5Q_RS05025, U5Q_RS12510, U5Q_RS12515, U5Q_RS08825, U5Q_RS08830, U5Q_RS10345